One subsystem of carve_Btheta (inestm28/BioinformaticsDissertation2022), a genome-scale metabolic model of an organism or community that the file does not name: 4 reactions and 3 genes.
The model file names no subsystems; reactions are grouped by the subsystem or pathway that their identifiers have in BiGG, VMH, KEGG or MetaCyc, so a group may be only a fragment of its pathway.

1. Alpha-glucuronidase, de-branching xylan
   H2O + Xylan (4 backbone units, 1 glcur side chain) <-> D-Glucuronate + Xylotetraose  (cytosol)
   Genes: WP_011108401.1

2. Exo-xylosidase
   3 H2O + Xylotetraose <-> 4 D-Xylose  (cytosol)
   Genes: WP_011108762.1 or WP_225011843.1

3. Exo-xylosidase
   2 H2O + Xylotriose <-> 3 D-Xylose  (cytosol)
   Genes: WP_011108762.1 or WP_225011843.1

4. Exo-xylosidase
   H2O + Xylobiose <-> 2 D-Xylose  (cytosol)
   Genes: WP_011108762.1 or WP_225011843.1

Subsystem: Xylan Metabolism